Path2Models BMID000000141424: Butirosin and neomycin biosynthesis
Organism: Stigmatella aurantiaca (strain DW4/3-1)
3 reactions and 6 genes.
The model assigns no subsystems; reactions are grouped by the KEGG pathway of their KEGG reaction, so a group may be only a fragment of its pathway. Arrows are two-way because the pipeline did not curate directions.

1. ATP:D-glucose 6-phosphotransferase, EC 2.7.1.1, 2.7.1.2
   H(+) + beta-D-glucose 6-phosphate(2-) + ADP ⇌ ATP + D-glucopyranose  (intracellular)
   Genes: STAUR_0404 or STAUR_7259
   KEGG R00299

2. FMNH2:NADP+ oxidoreductase, EC 1.5.1.-, 1.5.1.29, 1.5.1.38, 1.5.1.39
   2 H(+) + flavin mononucleotide + NADPH ⇌ FMNH2 + NADP(+)  (intracellular)
   Genes: MetaCyc_GCZI_3509_MONOMER
   KEGG R05706

3. FMNH2:NAD+ oxidoreductase, EC 1.5.1.-, 1.5.1.29, 1.5.1.39, 1.5.1.41, 1.5.1.42
   2 H(+) + NADH(2-) + flavin mononucleotide ⇌ FMNH2 + NAD(+)  (intracellular)
   Genes: MetaCyc_GCZI_1488_MONOMER or MetaCyc_GCZI_1925_MONOMER or MetaCyc_GCZI_2009_MONOMER
   KEGG R05705